Pathway: 2-Oxocarboxylic acid metabolism - Corynebacterium pyruviciproducens
KEGG pathway cpyr01210
Organism: Corynebacterium pyruviciproducens (Prokaryotes > Bacteria > Actinomycetota > Corynebacterium)
The steps and any description are KEGG's general ones. This genome's genes are matched to them by orthology.
Class: Pathway map

[Valine/isoleucine biosynthesis, pyruvate => valine / 2-oxobutanoate => isoleucine (module M00019, complete in this genome)]
(1) Pyruvate => (S)-2-Acetolactate. (S)-2-Acetolactate + CO2 <=> 2 Pyruvate (R00226, EC 2.2.1.6). Catalysed by acetolactate synthase I/II/III large subunit: CYJ47_07265; acetolactate synthase I/III small subunit: ilvN (CYJ47_07260).
(2) (S)-2-Acetolactate <=> 3-Hydroxy-3-methyl-2-oxobutanoic acid (R05071, EC 1.1.1.86). Catalysed by ketol-acid reductoisomerase: ilvC (CYJ47_07255).
(3) 3-Hydroxy-3-methyl-2-oxobutanoic acid => (R)-2,3-Dihydroxy-3-methylbutanoate. (R)-2,3-Dihydroxy-3-methylbutanoate + NADP+ <=> 3-Hydroxy-3-methyl-2-oxobutanoic acid + NADPH + H+ (R04440, EC 1.1.1.86). Catalysed by ketol-acid reductoisomerase: ilvC.
- Alternative to steps 2-3: (S)-2-Acetolactate => (R)-2,3-Dihydroxy-3-methylbutanoate. (R)-2,3-Dihydroxy-3-methylbutanoate + NADP+ <=> (S)-2-Acetolactate + NADPH + H+ (R04439, EC 1.1.1.86). Catalysed by ketol-acid reductoisomerase: ilvC.
(4) (R)-2,3-Dihydroxy-3-methylbutanoate => 3-Methyl-2-oxobutanoic acid. (R)-2,3-Dihydroxy-3-methylbutanoate <=> 3-Methyl-2-oxobutanoic acid + H2O (R04441, EC 4.2.1.9). Catalysed by dihydroxy-acid dehydratase: ilvD (CYJ47_07275).
(5) 3-Methyl-2-oxobutanoic acid <=> L-Valine. L-Valine + 2-Oxoglutarate <=> 3-Methyl-2-oxobutanoic acid + L-Glutamate (R01214, EC 2.6.1.42). Catalysed by branched-chain amino acid aminotransferase: CYJ47_03955.
(6) New starting compound: 2-Oxobutanoate => (S)-2-Aceto-2-hydroxybutanoate. Pyruvate + 2-Oxobutanoate <=> (S)-2-Aceto-2-hydroxybutanoate + CO2 (R08648, EC 2.2.1.6). Catalysed by acetolactate synthase I/II/III large subunit: CYJ47_07265; acetolactate synthase I/III small subunit: ilvN.
(7) (S)-2-Aceto-2-hydroxybutanoate <=> (R)-3-Hydroxy-3-methyl-2-oxopentanoate (R05069, EC 1.1.1.86). Catalysed by ketol-acid reductoisomerase: ilvC.
(8) (R)-3-Hydroxy-3-methyl-2-oxopentanoate => (R)-2,3-Dihydroxy-3-methylpentanoate. (R)-2,3-Dihydroxy-3-methylpentanoate + NADP+ <=> (R)-3-Hydroxy-3-methyl-2-oxopentanoate + NADPH + H+ (R05068, EC 1.1.1.86). Catalysed by ketol-acid reductoisomerase: ilvC.
(9) (R)-2,3-Dihydroxy-3-methylpentanoate => (S)-3-Methyl-2-oxopentanoic acid. (R)-2,3-Dihydroxy-3-methylpentanoate <=> (S)-3-Methyl-2-oxopentanoic acid + H2O (R05070, EC 4.2.1.9). Catalysed by dihydroxy-acid dehydratase: ilvD.
(10) (S)-3-Methyl-2-oxopentanoic acid <=> L-Isoleucine. L-Isoleucine + 2-Oxoglutarate <=> (S)-3-Methyl-2-oxopentanoic acid + L-Glutamate (R02199, EC 2.6.1.42). Catalysed by branched-chain amino acid aminotransferase: CYJ47_03955.

[Citrate cycle, first carbon oxidation, oxaloacetate => 2-oxoglutarate (module M00010, complete in this genome)]
(1) Oxaloacetate + Acetyl-CoA => Citrate. Citrate + CoA <=> Acetyl-CoA + H2O + Oxaloacetate (R00351, EC 2.3.3.1). Catalysed by citrate synthase: CYJ47_08710.
(2) Citrate => Isocitrate. Citrate <=> cis-Aconitate + H2O (R01325, EC 4.2.1.3). Catalysed by aconitate hydratase A / 2-methylisocitrate dehydratase: can (CYJ47_05930). Then: Isocitrate <=> cis-Aconitate + H2O (R01900, EC 4.2.1.3). Catalysed by aconitate hydratase A / 2-methylisocitrate dehydratase: can. Alternatively: Citrate <=> Isocitrate (R01324, EC 4.2.1.3). Catalysed by aconitate hydratase A / 2-methylisocitrate dehydratase: can.
(3) Isocitrate => 2-Oxoglutarate. Isocitrate + NADP+ <=> Oxalosuccinate + NADPH + H+ (R01899, EC 1.1.1.42). Catalysed by isocitrate dehydrogenase: CYJ47_09505. Then: Oxalosuccinate <=> 2-Oxoglutarate + CO2 (R00268, EC 1.1.1.42). Catalysed by isocitrate dehydrogenase: CYJ47_09505. Alternatively: Isocitrate + NADP+ <=> 2-Oxoglutarate + CO2 + NADPH + H+ (R00267, EC 1.1.1.42). Catalysed by isocitrate dehydrogenase: CYJ47_09505.

[Leucine biosynthesis, 2-oxoisovalerate => 2-oxoisocaproate (module M00432, complete in this genome)]
(1) 3-Methyl-2-oxobutanoic acid + Acetyl-CoA => alpha-Isopropylmalate. alpha-Isopropylmalate + CoA <=> Acetyl-CoA + 3-Methyl-2-oxobutanoic acid + H2O (R01213, EC 2.3.3.13). Catalysed by 2-isopropylmalate synthase: leuA (CYJ47_11380).
(2) alpha-Isopropylmalate => (2R,3S)-3-Isopropylmalate. alpha-Isopropylmalate <=> 2-Isopropylmaleate + H2O (R03968, EC 4.2.1.33). Catalysed by 3-isopropylmalate/(R)-2-methylmalate dehydratase large subunit: leuC (CYJ47_07085); 3-isopropylmalate/(R)-2-methylmalate dehydratase small subunit: leuD (CYJ47_07080). Then: (2R,3S)-3-Isopropylmalate <=> 2-Isopropylmaleate + H2O (R04001, EC 4.2.1.33). Catalysed by 3-isopropylmalate/(R)-2-methylmalate dehydratase large subunit: leuC; 3-isopropylmalate/(R)-2-methylmalate dehydratase small subunit: leuD.
(3) (2R,3S)-3-Isopropylmalate => 4-Methyl-2-oxopentanoate. (2R,3S)-3-Isopropylmalate + NAD+ <=> (2S)-2-Isopropyl-3-oxosuccinate + NADH + H+ (R04426, EC 1.1.1.85). Catalysed by 3-isopropylmalate dehydrogenase: CYJ47_07220. Then: 4-Methyl-2-oxopentanoate + CO2 <=> (2S)-2-Isopropyl-3-oxosuccinate (R01652). Non-enzymatic.

[Isoleucine biosynthesis, pyruvate => 2-oxobutanoate (module M00535, partly present)]
(1) Pyruvate => (R)-2-Methylmalate. Reaction R07399. No gene is listed for this step.
(2) (R)-2-Methylmalate => 2-Methylmaleate. (R)-2-Methylmalate <=> 2-Methylmaleate + H2O (R03896, EC 4.2.1.35). Catalysed by 3-isopropylmalate/(R)-2-methylmalate dehydratase large subunit: leuC; 3-isopropylmalate/(R)-2-methylmalate dehydratase small subunit: leuD.
(3) 2-Methylmaleate => D-erythro-3-Methylmalate. 2-Methylmaleate + H2O <=> D-erythro-3-Methylmalate (R03898, EC 4.2.1.35). Catalysed by 3-isopropylmalate/(R)-2-methylmalate dehydratase large subunit: leuC; 3-isopropylmalate/(R)-2-methylmalate dehydratase small subunit: leuD.
(4) D-erythro-3-Methylmalate => 2-Oxobutanoate. 2-Oxobutanoate + CO2 + NADH + H+ <=> D-erythro-3-Methylmalate + NAD+ (R00994, EC 1.1.1.85). Catalysed by 3-isopropylmalate dehydrogenase: CYJ47_07220.

[Further reactions]
- L-Aspartate => 4-Phospho-L-aspartate. ATP + L-Aspartate <=> ADP + 4-Phospho-L-aspartate (R00480, EC 2.7.2.4). Catalysed by aspartate kinase: CYJ47_11365.
- 4-Phospho-L-aspartate => L-Aspartate 4-semialdehyde. L-Aspartate 4-semialdehyde + Orthophosphate + NADP+ <=> 4-Phospho-L-aspartate + NADPH + H+ (R02291, EC 1.2.1.11). Catalysed by aspartate-semialdehyde dehydrogenase: CYJ47_11340.
- 2-Oxoglutarate <=> L-Glutamate. L-Alanine + 2-Oxoglutarate <=> Pyruvate + L-Glutamate (R00258, EC 2.6.1.2). Catalysed by alanine-synthesizing transaminase: CYJ47_00605.
- 2-Oxoglutarate => Succinyl-CoA. 2-Oxoglutarate + CoA + NAD+ <=> Succinyl-CoA + CO2 + NADH + H+ (R08549, EC 1.2.1.105). Catalysed by dihydrolipoyl dehydrogenase: lpdA (CYJ47_10790); multifunctional 2-oxoglutarate metabolism enzyme: CYJ47_07890.
- 2-Oxoadipate => Glutaryl-CoA. 2-Oxoadipate + CoA + NAD+ <=> Glutaryl-CoA + CO2 + NADH + H+ (R01933, EC 1.2.1.-). Catalysed by dihydrolipoyl dehydrogenase: lpdA.
- Pyruvate => Acetyl-CoA. Pyruvate + CoA + NAD+ <=> Acetyl-CoA + CO2 + NADH + H+ (R00209, EC 1.2.1.104). Catalysed by pyruvate dehydrogenase E1 component: aceE (CYJ47_03650); dihydrolipoyl dehydrogenase: lpdA; pyruvate dehydrogenase E2 component (dihydrolipoyllysine-residue acetyltransferase): sucB (CYJ47_03940).
- (S)-2-Acetolactate => (R)-Acetoin. (S)-2-Acetolactate <=> (R)-Acetoin + CO2 (R02948, EC 4.1.1.5). Catalysed by acetolactate decarboxylase: budA (CYJ47_09495).
- 3-Methyl-2-oxobutanoic acid => 2-Methylpropanoyl-CoA. 3-Methyl-2-oxobutanoic acid + CoA + NAD+ <=> 2-Methylpropanoyl-CoA + CO2 + NADH + H+ (R01210, EC 1.2.1.25). Catalysed by dihydrolipoyl dehydrogenase: lpdA.
- 2-Oxobutanoate <=> (S)-2-Aminobutanoate. (S)-2-Aminobutanoate + 2-Oxoglutarate <=> 2-Oxobutanoate + L-Glutamate (R10991, EC 2.6.1.42). Catalysed by branched-chain amino acid aminotransferase: CYJ47_03955.
- (S)-3-Methyl-2-oxopentanoic acid => (S)-2-Methylbutanoyl-CoA. (S)-3-Methyl-2-oxopentanoic acid + CoA + NAD+ <=> (S)-2-Methylbutanoyl-CoA + CO2 + NADH + H+ (R03171, EC 1.2.1.25). Catalysed by dihydrolipoyl dehydrogenase: lpdA.
- alpha-Isopropylmalate => (2R,3S)-3-Isopropylmalate. (2R,3S)-3-Isopropylmalate <=> alpha-Isopropylmalate (R10170, EC 4.2.1.33). Catalysed by 3-isopropylmalate/(R)-2-methylmalate dehydratase large subunit: leuC; 3-isopropylmalate/(R)-2-methylmalate dehydratase small subunit: leuD.
- (2R,3S)-3-Isopropylmalate => 4-Methyl-2-oxopentanoate. (2R,3S)-3-Isopropylmalate + NAD+ <=> 4-Methyl-2-oxopentanoate + CO2 + NADH + H+ (R10052, EC 1.1.1.85). Catalysed by 3-isopropylmalate dehydrogenase: CYJ47_07220.
- 4-Methyl-2-oxopentanoate <=> L-Leucine. L-Leucine + 2-Oxoglutarate <=> 4-Methyl-2-oxopentanoate + L-Glutamate (R01090, EC 2.6.1.42). Catalysed by branched-chain amino acid aminotransferase: CYJ47_03955.
- 4-Methyl-2-oxopentanoate => 3-Methylbutanoyl-CoA. 4-Methyl-2-oxopentanoate + CoA + NAD+ <=> 3-Methylbutanoyl-CoA + CO2 + NADH + H+ (R01651, EC 1.2.1.25). Catalysed by dihydrolipoyl dehydrogenase: lpdA.
- 2-(2'-Methylthio)ethylmalic acid <=> 3-(2'-Methylthio)ethylmalic acid (R08620, EC 4.2.1.170). Catalysed by 3-isopropylmalate/(R)-2-methylmalate dehydratase large subunit: leuC.
- Links 2-Oxo-5-methylthiopentanoic acid and Homomethionine. 2-Oxo-5-methylthiopentanoic acid + L-Amino acid <=> Homomethionine + 2-Oxo acid (R08622, EC 2.6.1.-). Catalysed by branched-chain amino acid aminotransferase: CYJ47_03955.
- 2-(3'-Methylthio)propylmalic acid <=> 3-(3'-Methylthio)propylmalic acid (R08624, EC 4.2.1.170). Catalysed by 3-isopropylmalate/(R)-2-methylmalate dehydratase large subunit: leuC.
- Links 2-Oxo-6-methylthiohexanoic acid and Dihomomethionine. 2-Oxo-6-methylthiohexanoic acid + L-Amino acid <=> Dihomomethionine + 2-Oxo acid (R08626, EC 2.6.1.-). Catalysed by branched-chain amino acid aminotransferase: CYJ47_03955.
- 2-(4'-Methylthio)butylmalic acid <=> 3-(4'-Methylthio)butylmalic acid (R08628, EC 4.2.1.170). Catalysed by 3-isopropylmalate/(R)-2-methylmalate dehydratase large subunit: leuC.
- 2-(5'-Methylthio)pentylmalic acid <=> 3-(5'-Methylthio)pentylmalic acid (R08634, EC 4.2.1.170). Catalysed by 3-isopropylmalate/(R)-2-methylmalate dehydratase large subunit: leuC.
- 2-(6'-Methylthio)hexylmalic acid <=> 3-(6'-Methylthio)hexylmalic acid (R08641, EC 4.2.1.170). Catalysed by 3-isopropylmalate/(R)-2-methylmalate dehydratase large subunit: leuC.
- 2-(7'-Methylthio)heptylmalic acid <=> 3-(7'-Methylthio)heptylmalic acid (R08645, EC 4.2.1.170). Catalysed by 3-isopropylmalate/(R)-2-methylmalate dehydratase large subunit: leuC.

[Modules complete in this genome]
- Valine/isoleucine biosynthesis, pyruvate => valine / 2-oxobutanoate => isoleucine (M00019)
- Citrate cycle, first carbon oxidation, oxaloacetate => 2-oxoglutarate (M00010)
- Citrate cycle, second carbon oxidation, 2-oxoglutarate => oxaloacetate (M00011)
- Leucine biosynthesis, 2-oxoisovalerate => 2-oxoisocaproate (M00432)
- Pyruvate oxidation, pyruvate => acetyl-CoA (M00307)
